One subsystem of SRR9205696.asm1 (Gibbons-Lab/2021_microbiome_course_data), a genome-scale metabolic model of an organism or community that the file does not name: 4 reactions and 2 genes.
The model file names no subsystems; reactions are grouped by the subsystem or pathway that their identifiers have in BiGG, VMH, KEGG or MetaCyc, so a group may be only a fragment of its pathway.

- GDP-D-mannose + H2O + 2 Nicotinamide adenine dinucleotide -> GDP D mannuronate + 3 H+ + 2 Nicotinamide adenine dinucleotide - reduced in the cytosol. GDP mannose 6 dehydrogenase, encoded by k141_57_51.
- 5 GDP D mannuronate [cytosol] + H2O [cytosol] -> 5 GDP [cytosol] + 5 H+ [periplasm] + Prealginate KT2440 beta 1 4 linked copolymers of beta D mannuronic acid 5 units [periplasm]. Prealginate biosynthesis from KT2440, no gene assigned.
- 5 Acetyl-CoA [cytosol] + Prealginate KT2440 beta 1 4 linked copolymers of beta D mannuronic acid 5 units [periplasm] -> Alginate 5 units of D mannuronate completelly acetylated [periplasm] + 5 Coenzyme A [cytosol]. O Acetylation of Alginate  5 units   acetyl coa dependent, encoded by k141_36_210.
- Alginate 5 units of D mannuronate completelly acetylated [periplasm] -> Alginate 5 units of D mannuronate completelly acetylated [extracellular space]. Alginate secretion  AlgE dependent, no gene assigned.

Subsystem: Alginate biosynthesis